Glycine and Serine Metabolism in an organism or community that the file does not name
Subsystem of WT_bin_22_pep (JianfengLiu1/Biohydrogen_GEMs_iMeta), a genome-scale metabolic model of an organism or community that the file does not name. It holds 7 reactions and 5 genes.
The model file names no subsystems; reactions are grouped by the subsystem or pathway that their identifiers have in BiGG, VMH, KEGG or MetaCyc, so a group may be only a fragment of its pathway.

- NADP+ + D-Serine <=> 2-Aminomalonate semialdehyde + H+ + NADPH in the cytosol. D-serine dehydrogenase, encoded by WT_bin_22_GM001344.
- NADP+ + L-Serine <=> 2-Aminomalonate semialdehyde + H+ + NADPH in the cytosol. L-serine dehydrogenase (EC 1.1.1.276), encoded by WT_bin_22_GM001344.
- 3-Phospho-D-glycerate + NAD+ => 3-Phosphohydroxypyruvate + H+ + NADH in the cytosol. Phosphoglycerate dehydrogenase (EC 1.1.1.95), encoded by WT_bin_22_GM001000.
- 3-Phosphohydroxypyruvate + L-Glutamate => 2-Oxoglutarate + O-Phospho-L-serine in the cytosol. Phosphoserine transaminase (EC 2.6.1.52), encoded by WT_bin_22_GM000999.
- H2O + O-Phospho-L-serine => Phosphate + L-Serine in the cytosol. Phosphoserine phosphatase (L-serine) (EC 3.1.3.3), encoded by WT_bin_22_GM000185 or WT_bin_22_GM000944.
- L-Serine + 5,6,7,8-Tetrahydrofolate <=> Glycine + H2O + 5,10-Methylenetetrahydrofolate in the cytosol. Glycine hydroxymethyltransferase, reversible (EC 2.1.2.1), no gene assigned.
- L-Aspartate 4-semialdehyde + H+ + NADH <=> L-Homoserine + NAD+ in the cytosol. Homoserine dehydrogenase  NADH   irreversible (EC 1.1.1.3), no gene assigned.

Genes: WT_bin_22_GM001344, WT_bin_22_GM001000, WT_bin_22_GM000999, WT_bin_22_GM000185, WT_bin_22_GM000944